Glycolysis/gluconeogenesis in Klebsiella pneumoniae UHKPC 52
Subsystem of AGORA2 Klebsiella pneumoniae UHKPC 52, a genome-scale metabolic model of Klebsiella pneumoniae UHKPC 52, version 2.01. It holds 38 reactions and 108 genes.
Reactions are grouped by the subsystem they have in other AGORA2 strains.

- Water + Salicin 6-phosphate => 2-(Hydroxymethyl)phenol + D-Glucose 6-phosphate in the cytoplasm. 6-phospho-beta-glucosidase (EC 3.2.1.86), encoded by Y974_RS21415 or Y974_RS24575 or WP_002901977.1 or Y974_RS07905 or WP_002914970.1 or Y974_RS17095 or WP_002914881.1 or WP_002912837.1 or WP_002916322.1 or Y974_RS02255 or WP_002913829.1 or WP_002886908.1 or Y974_RS18305 or Y974_RS14750 or WP_002895865.1 or WP_004148093.1.
- D-Glucose 6-phosphate <=> beta-D-glucose 6-phosphate in the cytoplasm. alpha-D-Glucose 6-phosphate ketol-isomerase (EC 5.3.1.9), encoded by WP_002884631.1 or Y974_RS09085.
- beta-D-glucose 6-phosphate <=> D-Fructose 6-phosphate in the cytoplasm. beta-D-Glucose 6-phosphate ketol-isomerase (EC 5.3.1.9), encoded by WP_002884631.1 or Y974_RS09085.
- ATP + D-Fructose 6-phosphate => ADP + D-Fructose 1,6-bisphosphate + proton in the cytoplasm. Phosphofructokinase (EC 2.7.1.11), encoded by Y974_RS20340 or Y974_RS10025 or Y974_RS10180.
- D-Fructose 1,6-bisphosphate <=> Dihydroxyacetone phosphate + Glyceraldehyde 3-phosphate in the cytoplasm. Fructose-Bisphosphate Aldolase (EC 4.1.2.13), encoded by Y974_RS05070 or Y974_RS14645 or Y974_RS18435.
- Dihydroxyacetone phosphate <=> Glyceraldehyde 3-phosphate in the cytoplasm. Triose-Phosphate Isomerase (EC 5.3.1.1), encoded by Y974_RS07730 or Y974_RS11070 or WP_002914818.1.
- Glyceraldehyde 3-phosphate + Nicotinamide adenine dinucleotide + hydrogenphosphate <=> 3-Phospho-D-glyceroyl phosphate + proton + Nicotinamide adenine dinucleotide - reduced in the cytoplasm. Glyceraldehyde-3-Phosphate Dehydrogenase (EC 1.2.1.12, 1.2.1.59), encoded by Y974_RS25180 or Y974_RS23720.
- 3-Phospho-D-glyceroyl phosphate + Water => 3-Phospho-D-glycerate + proton + hydrogenphosphate in the cytoplasm. Acylphosphatase (EC 3.6.1.7), encoded by Y974_RS01330.
- 3-Phospho-D-glycerate + ATP <=> 3-Phospho-D-glyceroyl phosphate + ADP in the cytoplasm. Phosphoglycerate Kinase (EC 2.7.2.3), encoded by WP_002916508.1 or Y974_RS14640.
- Glyceraldehyde 3-phosphate + Nicotinamide adenine dinucleotide phosphate + hydrogenphosphate <=> 3-Phospho-D-glyceroyl phosphate + proton + Nicotinamide adenine dinucleotide phosphate - reduced in the cytoplasm. D-Glyceraldehyde-3-phosphate:NADP+ oxidoreductase(phosphorylating) (EC 1.2.1.13, 1.2.1.59), encoded by Y974_RS26030 or Y974_RS23030 or Y974_RS07300.
- D-Glycerate 2-phosphate <=> 3-Phospho-D-glycerate in the cytoplasm. Phosphoglycerate Mutase (EC 5.4.2.1, 5.4.2.11, 5.4.2.12), encoded by Y974_RS02650 or Y974_RS22240 or Y974_RS06885 or Y974_RS11310 or WP_004152046.1.
- D-Fructose 1,6-bisphosphate + Water => D-Fructose 6-phosphate + hydrogenphosphate in the cytoplasm. Fructose-Bisphosphatase (EC 3.1.3.11), encoded by Y974_RS11090 or Y974_RS08020 or Y974_RS18730.
- D-Glucose 6-phosphate <=> D-Fructose 6-phosphate in the cytoplasm. Glucose-6-Phosphate Isomerase (EC 5.3.1.9), encoded by WP_002884631.1 or Y974_RS09085.
- D-Glucose 1-phosphate <=> D-Glucose 6-phosphate in the cytoplasm. Phosphoglucomutase (EC 5.4.2.2, 5.4.2.5, 5.4.2.8), encoded by Y974_RS02895.
- Water + Salicin 6-phosphate => 2-(Hydroxymethyl)phenol + beta-D-glucose 6-phosphate in the cytoplasm. Salicin 6 phosphate glucohydrolase (EC 3.2.1.86), encoded by Y974_RS16075 or WP_004148093.1 or WP_002895865.1 or Y974_RS14750 or Y974_RS18305 or WP_002886908.1 or WP_002913829.1 or Y974_RS02255 or WP_002916322.1 or WP_002912837.1 or WP_002914881.1 or Y974_RS17095 or WP_002914970.1 or Y974_RS07905 or WP_002901977.1 or Y974_RS24575 or Y974_RS21415 or Y974_RS14750 or WP_002895865.1 or WP_004148093.1 or WP_002886908.1 or Y974_RS18305 or WP_002913829.1 or Y974_RS02255 or WP_002916322.1 or WP_002912837.1 or WP_002914970.1 or Y974_RS17095 or WP_002914881.1 or WP_002901977.1 or Y974_RS07905 or Y974_RS24575 or Y974_RS21415.
- Arbutin 6-phosphate + Water => D-Glucose 6-phosphate + Hydroquinone in the cytoplasm. Arbutin 6-phosphate glucohydrolase (EC 3.2.1.86), encoded by WP_002914881.1 or Y974_RS17095 or WP_002914970.1 or WP_002912837.1 or WP_002916322.1 or Y974_RS21415 or Y974_RS24575 or Y974_RS07905 or WP_002901977.1 or Y974_RS18305 or WP_002886908.1 or WP_004148093.1 or WP_002895865.1 or Y974_RS14750 or Y974_RS02255 or WP_002913829.1.
- Arbutin 6-phosphate + Water => beta-D-glucose 6-phosphate + Hydroquinone in the cytoplasm. Arbutin 6-phosphate glucohydrolase (EC 3.2.1.86), encoded by Y974_RS16075 or WP_002895865.1 or WP_004148093.1 or Y974_RS14750 or Y974_RS18305 or WP_002886908.1 or WP_002913829.1 or Y974_RS02255 or WP_002912837.1 or WP_002916322.1 or WP_002914881.1 or Y974_RS17095 or WP_002914970.1 or Y974_RS07905 or WP_002901977.1 or Y974_RS21415 or Y974_RS24575 or WP_002901977.1 or Y974_RS07905 or Y974_RS24575 or Y974_RS21415 or WP_002916322.1 or WP_002912837.1 or WP_002914970.1 or WP_002914881.1 or Y974_RS17095 or WP_002913829.1 or Y974_RS02255 or Y974_RS14750 or WP_002895865.1 or WP_004148093.1 or WP_002886908.1 or Y974_RS18305.
- Ethanol + Nicotinamide adenine dinucleotide <=> Acetaldehyde + proton + Nicotinamide adenine dinucleotide - reduced in the cytoplasm. alcohol dehydrogenase (ethanol) (EC 1.1.1.1, 1.1.1.71), encoded by WP_004151585.1 or WP_002886990.1 or WP_002901714.1 or Y974_RS10970 or Y974_RS07695 or Y974_RS21945 or Y974_RS0126520 or WP_002901258.1 or Y974_RS11765 or WP_004151164.1 or WP_004151427.1 or Y974_RS20265 or Y974_RS23065 or WP_002904422.1 or WP_002904422.1 or Y974_RS23065 or Y974_RS20265 or WP_004151427.1 or WP_004151164.1 or Y974_RS11765 or Y974_RS0126520 or WP_002901258.1 or Y974_RS07695 or Y974_RS21945 or Y974_RS10970 or WP_002901714.1 or WP_002886990.1 or WP_004151585.1.
- Acetaldehyde + Water + Nicotinamide adenine dinucleotide => Acetate + 2 proton + Nicotinamide adenine dinucleotide - reduced in the cytoplasm. Aldehyde Dehydrogenase (Acetaldehyde, NAD) (EC 1.2.1.3, 1.2.1.5), encoded by WP_002901243.1 or Y974_RS16380 or WP_002915818.1 or Y974_RS03820 or WP_004151035.1 or Y974_RS14610 or WP_004151810.1 or WP_004151779.1 or WP_004150814.1 or WP_004152003.1 or WP_004151568.1.
- Acetate + ATP + Coenzyme A => Acetyl-CoA + AMP + Diphosphate in the cytoplasm. Acetyl Coenzyme A Synthetase (EC 6.2.1.1), encoded by Y974_RS08755 or WP_002885145.1.
- S-Acetyldihydrolipoamide + Coenzyme A <=> Acetyl-CoA + dihydrolipoamide in the cytoplasm. pyruvate dehydrogenase (dihydrolipoamide) reversible (EC 2.3.1.12), encoded by Y974_RS06265 or Y974_RS05495.
- dihydrolipoamide + Nicotinamide adenine dinucleotide => proton + lipoamide + Nicotinamide adenine dinucleotide - reduced in the cytoplasm. pyruvate dehydrogenase (dihydrolipoamide dehydrogenase) (EC 1.8.1.4), encoded by Y974_RS05500 or WP_004151782.1.
- Acetaldehyde + Thiamine diphosphate <=> Hydroxy ethyl Thiamin diphosphate in the cytoplasm. Thiamin diphosphate carboxylase, encoded by Y974_RS17505 or Y974_RS17505.
- D-Glyceraldehyde + Water + Nicotinamide adenine dinucleotide => D-glycerate + 2 proton + Nicotinamide adenine dinucleotide - reduced in the cytoplasm. aldehyde dehydrogenase D glyceraldehyde NAD, encoded by WP_002901243.1 or Y974_RS16380 or WP_002915818.1 or Y974_RS03820 or Y974_RS14610 or WP_004151035.1 or WP_004151810.1 or WP_004151779.1 or WP_004152003.1 or WP_004150814.1 or WP_004151568.1.
- 6-Phospho-beta-D-glucosyl-(1,4)-D-glucose + Water => D-Glucose 6-phosphate + D-glucose in the cytoplasm. 6-phospho-beta-glucosidase (EC 3.2.1.86), encoded by Y974_RS21415 or Y974_RS24575 or Y974_RS07905 or WP_002901977.1 or Y974_RS17095 or WP_002914881.1 or WP_002914970.1 or WP_002912837.1 or WP_002916322.1 or Y974_RS02255 or WP_002913829.1 or Y974_RS18305 or WP_002886908.1 or WP_004148093.1 or WP_002895865.1 or Y974_RS14750 or WP_002913829.1 or Y974_RS02255 or WP_002895865.1 or WP_004148093.1 or Y974_RS14750 or Y974_RS18305 or WP_002886908.1 or Y974_RS07905 or WP_002901977.1 or Y974_RS24575 or Y974_RS21415 or WP_002916322.1 or WP_002912837.1 or WP_002914881.1 or Y974_RS17095 or WP_002914970.1.
- beta D-glucose <=> D-glucose in the cytoplasm. aldose 1-epimerase (glucose), reversible (EC 5.1.3.3), encoded by Y974_RS02645 or WP_002914015.1 or Y974_RS02630.
- ATP + D-glucose => ADP + D-Glucose 6-phosphate + proton in the cytoplasm. Hexokinase (D-Glucose:ATP) (EC 2.7.1.1, 2.7.1.2), encoded by Y974_RS17515 or WP_002913377.1 or Y974_RS10150.
- D-Glycerate 2-phosphate <=> Water + Phosphoenolpyruvate in the cytoplasm. Enolase (EC 4.2.1.11), encoded by WP_002915213.1 or Y974_RS15730 or WP_004151109.1 or Y974_RS17900.
- ADP + proton + Phosphoenolpyruvate => ATP + Pyruvate in the cytoplasm. Pyruvate Kinase (EC 2.7.1.40), encoded by Y974_RS20595 or Y974_RS19425 or WP_002908859.1 or WP_002911440.1.
- L-lactate + Nicotinamide adenine dinucleotide <=> proton + Nicotinamide adenine dinucleotide - reduced + Pyruvate in the cytoplasm. L-Lactate Dehydrogenase (EC 1.1.1.27), encoded by WP_002904491.1 or Y974_RS23045 or Y974_RS11345 or Y974_RS20540 or WP_002904491.1 or Y974_RS20540 or Y974_RS11345 or Y974_RS23045.
- ATP + Water + Pyruvate => AMP + 2 proton + Phosphoenolpyruvate + hydrogenphosphate in the cytoplasm. phosphoenolpyruvate synthase (EC 2.7.9.2), encoded by WP_002909055.1 or Y974_RS20450.
- ATP + D-Fructose 1-phosphate => ADP + D-Fructose 1,6-bisphosphate + proton in the cytoplasm. fructose-1-phosphate kinase (EC 2.7.1.56), encoded by ((WP_002917970.1 or WP_002912941.1 or Y974_RS18195) and unknown gene) or Y974_RS02640 or WP_002895144.1.
- D-Glucose 1-phosphate + Water => D-glucose + hydrogenphosphate in the cytoplasm. Glucose-1-phosphatase, irreversible, encoded by Y974_RS25960.
- ATP + D-Glucose 1-phosphate + proton => ADP alpha-D-glucoside(2-) + Diphosphate in the cytoplasm. glucose-1-phosphate adenylyltransferase (EC 2.7.7.27), encoded by (WP_002920566.1 or Y974_RS12125) and unknown gene.
- ATP + beta D-glucose => ADP + beta-D-glucose 6-phosphate + proton in the cytoplasm. ATPD-glucose 6-phosphotransferase (EC 2.7.1.1), encoded by WP_002913377.1 or Y974_RS17515 or Y974_RS10150.
- 3-Phospho-D-erythronate <=> Water + Phosphoenol-4-deoxy-3-tetrulosonate in the cytoplasm. 3-Phospho-D-erythronate hydro-lyase, encoded by Y974_RS17900 or WP_004151109.1.
- GTP + Oxaloacetate => Carbon dioxide + GDP + Phosphoenolpyruvate in the cytoplasm. Phosphoenolpyruvate Carboxykinase (GTP) (EC 4.1.1.32), encoded by WP_002922591.1 or Y974_RS11190.
- ATP + D-Tagatose 6-phosphate => ADP + proton + D-Tagatose 1,6-biphosphate in the cytoplasm. Phosphofructokinase (EC 2.7.1.11), encoded by ((Y974_RS18195 or WP_002917970.1 or WP_002912941.1) and unknown gene) or Y974_RS10180 or Y974_RS10025 or WP_002910406.1 or Y974_RS02640 or WP_002895144.1.